glycine cleavage in an organism or community that the file does not name
Subsystem of GCA_014931415.1 (dienerlab/2026_strain_course), a genome-scale metabolic model of an organism or community that the file does not name. It holds 7 reactions and 7 genes.

reaction | equation | compartment | EC | gene rule | PMID
rxn00154_c0: pyruvate:NAD+ 2-oxidoreductase (CoA-acetylating) | Pyruvate + NAD + CoA → CO2 + NADH + Acetyl-CoA | cytosol | 1.2.1.104 | CP063121_1_1758 | -
rxn00908_c0: glycine synthase | NAD + Glycine + Tetrahydrofolate → CO2 + NH3 + NADH + 5-10-Methylenetetrahydrofolate | cytosol | 1.8.1.4 | CP063121_1_1679 or CP063121_1_1756 or CP063121_1_773 | -
rxn01241_c0: Dihydrolipoamide:NAD+ oxidoreductase | NAD + Dihydrolipoamide ⇌ H+ + NADH + Lipoamide | cytosol | 1.8.1.4 | CP063121_1_1756 or CP063121_1_841 | -
rxn01418_c0: 2-oxoadipate dehydrogenase complex | H+ + NAD + CoA + 2-Oxoadipate → CO2 + NADH + Glutaryl-CoA | cytosol | 1.2.4.2 | CP063121_1_1546 or CP063121_1_1547 or CP063121_1_1756 or CP063121_1_841 | -
rxn06493_c0: dihydrolipoylprotein:NAD+ oxidoreductase | NAD + Dihydrolipolprotein ⇌ H+ + NADH + Lipoylprotein | cytosol | 1.8.1.4 | CP063121_1_1756 or CP063121_1_841 | -
rxn08094_c0: 2-Oxoglutarate dehydrogenase complex | NAD + CoA + 2-Oxoglutarate → CO2 + NADH + Succinyl-CoA | cytosol | 1.2.4.2 | CP063121_1_1546 or CP063121_1_1547 or CP063121_1_1756 or CP063121_1_841 | -
rxn15694_c0: enzyme N6-(dihydrolipoyl)lysine:NAD+ oxidoreductase | NAD + Dihydrolipoamide-E ⇌ H+ + NADH + Enzyme N6-(lipoyl)lysine | cytosol | 1.8.1.4 | CP063121_1_1756 or CP063121_1_841 | -

Genes: CP063121_1_1758, CP063121_1_1679, CP063121_1_1756, CP063121_1_773, CP063121_1_841, CP063121_1_1546, CP063121_1_1547